One subsystem of metacyc_16_0_correct_with_REVERSE (sthiele/pyasp), a genome-scale metabolic model of an organism or community that the file does not name: 7 reactions.
The model file names no subsystems; reactions are grouped by the subsystem or pathway that their identifiers have in BiGG, VMH, KEGG or MetaCyc, so a group may be only a fragment of its pathway.

reaction | equation | compartment | EC | gene rule | PMID
D-Mannitol:NAD+ 2-oxidoreductase | NADP+: C21H25N7O17P3 + D-mannitol: C6H14O6 ⇌ D-fructose: C6H12O6 + NADPH: C21H26N7O17P3 + H+: H | CCO-CYTOSOL | - | - | -
D-Mannitol:NAD+ 2-oxidoreductase | D-fructose: C6H12O6 + NADP+: C21H25N7O17P3 ⇌ NADPH: C21H26N7O17P3 + 5-dehydro-D-fructose: C6H10O6 + H+: H | CCO-CYTOSOL | - | - | -
D-Mannitol:NAD+ 2-oxidoreductase | D-fructose: C6H12O6 + an oxidized electron acceptor: ⇌ a reduced electron acceptor: + 5-dehydro-D-fructose: C6H10O6 | CCO-CYTOSOL | - | - | -
GDPmannose sugarphosphohydrolase | GDP-alpha-D-mannose: C16H23N5O16P2 + H2O: H2O ⇌ 2 H+: H + GMP: C10H12N5O8P + alpha-D-mannose 1-phosphate: C6H11O9P | CCO-CYTOSOL | - | - | -
GDP:D-mannose-1-phosphate guanylyltransferase | H+: H + alpha-D-mannose 1-phosphate: C6H11O9P + GDP: C10H12N5O11P2 ⇌ GDP-alpha-D-mannose: C16H23N5O16P2 + phosphate: HO4P | CCO-CYTOSOL | - | - | -
ATP:D-fructose 6-phosphotransferase | D-fructose: C6H12O6 + ATP: C10H12N5O13P3 → D-fructose-6-phosphate: C6H11O9P + ADP: C10H12N5O10P2 + H+: H | CCO-CYTOSOL | - | - | -
D-Mannose ketol-isomerase | D-mannose: C6H12O6 ⇌ D-fructose: C6H12O6 | CCO-CYTOSOL | - | - | -

Subsystem: Fructose and mannose metabolism